# Cardiolipin Biosynthesis CL(i-12:0/i-19:0/i-22:0/i-21:0) (SMP0053626, PW054534)

Organism: Homo sapiens
Category: Disease

## Description
Cardiolipin (CL) is an important component of the inner mitochondrial membrane where it constitutes about 20% of the total lipid composition. It is essential for the optimal function of numerous enzymes that are involved in mitochondrial energy metabolism. (Wikipedia) Cardiolipin biosynthesis occurs mainly in the mitochondria, but there also exists an alternative synthesis route for CDP-diacylglycerol that takes place in the endoplasmic reticulum. This second route may supplement this pathway. All membrane-localized enzymes are coloured dark green in the image. First, dihydroxyacetone phosphate (or glycerone phosphate) from glycolysis is used by the cytosolic enzyme glycerol-3-phosphate dehydrogenase [NAD(+)] to synthesize sn-glycerol 3-phosphate. Second, the mitochondrial outer membrane enzyme glycerol-3-phosphate acyltransferase esterifies an acyl-group to the sn-1 position of sn-glycerol 3-phosphate to form 1-acyl-sn-glycerol 3-phosphate (lysophosphatidic acid or LPA). Third, the enzyme 1-acyl-sn-glycerol-3-phosphate acyltransferase converts LPA into phosphatidic acid (PA or 1,2-diacyl-sn-glycerol 3-phosphate) by esterifying an acyl-group to the sn-2 position of the glycerol backbone. PA is then transferred to the inner mitochondrial membrane to continue cardiolipin synthesis. Fourth, magnesium-dependent phosphatidate cytidylyltransferase catalyzes the conversion of PA into CDP-diacylglycerol. Fifth, CDP-diacylglycerol--glycerol-3-phosphate 3-phosphatidyltransferase synthesizes phosphatidylglycerophosphate (PGP). Sixth, phosphatidylglycerophosphatase and protein-tyrosine phosphatase dephosphorylates PGP to form phosphatidylglycerol (PG). Last, cardiolipin synthase catalyzes the synthesis of cardiolipin by transferring a phosphatidyl group from a second CDP-diacylglycerol to PG. It requires a divalent metal cation cofactor. Newly synthesized cardiolipins undergo remodeling, a process carried out by the enzyme tafazzin. A mutated tafazzin gene disrupts this post-synthetic remodeling and causes Barth syndrome (BTHS), an X-linked human disease (PMID: 16973164). BTHS patients seem to lack acyl specificity and consequently, many potential cardiolipin species can exist (PMID: 16226238).

## Proteins
Phosphatidate cytidylyltransferase 2 (CDS2, O95674); Cardiolipin synthase (CRLS1, Q9UJA2); CDP-diacylglycerol--glycerol-3-phosphate 3-phosphatidyltransferase, mitochondrial (PGS1, Q32NB8); Glycerol-3-phosphate acyltransferase 1, mitochondrial (GPAM, Q9HCL2); Glycerol-3-phosphate dehydrogenase [NAD(+)], cytoplasmic (GPD1, P21695); Phosphatidylglycerophosphatase and protein-tyrosine phosphatase 1 (PTPMT1, Q8WUK0); 1-acyl-sn-glycerol-3-phosphate acyltransferase epsilon (AGPAT5, Q9NUQ2)

## Metabolites
CDP-DG(i-12:0/i-19:0); CDP-DG(i-22:0/i-21:0); CL(i-12:0/i-19:0/i-22:0/i-21:0); Coenzyme A; Cytidine monophosphate; Cytidine triphosphate; Dihydroxyacetone phosphate; Glycerol 3-phosphate; Hydrogen Ion; Isododecanoyl-CoA; Isononadecanoyl-CoA; LPA(i-12:0/0:0); NAD; NADH; PA(i-12:0/i-19:0); PG(i-12:0/i-19:0); PGP(i-12:0/i-19:0); Phosphate; Pyrophosphate; Water

## Steps
1. NADH + Dihydroxyacetone phosphate + Hydrogen Ion => NAD + Glycerol 3-phosphate; enzyme: Glycerol-3-phosphate dehydrogenase [NAD(+)], cytoplasmic (GPD1)
2. Isododecanoyl-CoA + Glycerol 3-phosphate => Coenzyme A + LPA(i-12:0/0:0); enzyme: Glycerol-3-phosphate acyltransferase 1, mitochondrial (GPAM)
3. LPA(i-12:0/0:0) + Isononadecanoyl-CoA => Coenzyme A + PA(i-12:0/i-19:0); enzyme: 1-acyl-sn-glycerol-3-phosphate acyltransferase epsilon (AGPAT5)
4. Cytidine triphosphate + PA(i-12:0/i-19:0) => CDP-DG(i-12:0/i-19:0) + Pyrophosphate; enzyme: Phosphatidate cytidylyltransferase 2 (CDS2); EC 2.7.7.41
5. CDP-DG(i-12:0/i-19:0) + Glycerol 3-phosphate => Cytidine monophosphate + PGP(i-12:0/i-19:0); enzyme: CDP-diacylglycerol--glycerol-3-phosphate 3-phosphatidyltransferase, mitochondrial (PGS1); EC 2.7.8.5
6. Water + PGP(i-12:0/i-19:0) => PG(i-12:0/i-19:0) + Phosphate; enzyme: Phosphatidylglycerophosphatase and protein-tyrosine phosphatase 1 (PTPMT1)
7. PG(i-12:0/i-19:0) + CDP-DG(i-22:0/i-21:0) => Cytidine monophosphate + CL(i-12:0/i-19:0/i-22:0/i-21:0); enzyme: Cardiolipin synthase (CRLS1)

## Linked pathways
Glycolysis via Dihydroxyacetone phosphate

## References
PMID 16678169, PMID 21173190, PMID 22409430, PMID 18238778, PMID 16460752, PMID 24549054, PMID 7772607, PMID 14702039, PMID 17974005